Pathway: Metabolic pathways - Citrifermentans bemidjiense (part 4 of 7)
KEGG pathway gbm01100
Organism: Citrifermentans bemidjiense (Prokaryotes > Bacteria > Thermodesulfobacteriota > Citrifermentans)
Projected from a reference pathway through KEGG orthologs, so not all of it need apply to this organism.

PreQ1 biosynthesis, GTP => 7-Aminomethyl-7-deazaguanine (module M00988, partly present):
(4) 2,5-Diamino-6-(5'-triphosphoryl-3',4'-trihydroxy-2'-oxopentyl)-amino-4-oxopyrimidine <=> 7,8-Dihydroneopterin 3'-triphosphate. Reaction R04639 (folE), as in step 4 of module M00126.
(5) 7,8-Dihydroneopterin 3'-triphosphate <=> 6-Carboxy-5,6,7,8-tetrahydropterin. 7,8-Dihydroneopterin 3'-triphosphate + H2O <=> 6-Carboxy-5,6,7,8-tetrahydropterin + Acetaldehyde + Triphosphate (R09959, EC 4.1.2.50). Catalysed by 6-pyruvoyltetrahydropterin/6-carboxytetrahydropterin synthase: queD (Gbem_1317).
(6) 6-Carboxy-5,6,7,8-tetrahydropterin <=> 7-Carboxy-7-carbaguanine. 6-Carboxy-5,6,7,8-tetrahydropterin <=> 7-Carboxy-7-carbaguanine + Ammonia (R10002, EC 4.3.99.3). Catalysed by 7-carboxy-7-deazaguanine synthase: queE (Gbem_1318).
(7) 7-Carboxy-7-carbaguanine <=> 7-Cyano-7-carbaguanine. 2 ATP + Ammonia + 7-Carboxy-7-carbaguanine <=> 2 AMP + 2 Diphosphate + 7-Cyano-7-carbaguanine (R09978, EC 6.3.4.20). Catalysed by 7-cyano-7-deazaguanine synthase: queC (Gbem_3693).
(8) 7-Cyano-7-carbaguanine <=> 7-Aminomethyl-7-carbaguanine. Reaction R07605. No gene is listed for this step.

Formaldehyde assimilation, serine pathway (module M00346, partly present):
(1) Glycine <=> L-Serine. 5,10-Methylenetetrahydrofolate + Glycine + H2O <=> Tetrahydrofolate + L-Serine (R00945, EC 2.1.2.1). Catalysed by glycine hydroxymethyltransferase: glyA (Gbem_3102).
(2) L-Serine <=> Hydroxypyruvate. Reaction R00588. No gene is listed for this step.
(3) Hydroxypyruvate <=> D-Glycerate. D-Glycerate + NAD+ <=> Hydroxypyruvate + NADH + H+ (R01388, EC 1.1.1.29). Catalysed by glycerate dehydrogenase: hprA (Gbem_1648).
(4) D-Glycerate <=> 2-Phospho-D-glycerate. D-Glycerate + ATP <=> 2-Phospho-D-glycerate + ADP (R08572, EC 2.7.1.165). Catalysed by glycerate 2-kinase: Gbem_3609.
(5) 2-Phospho-D-glycerate <=> Phosphoenolpyruvate. Reaction R00658 (eno), as in step 2 of module M00003.
(6) Phosphoenolpyruvate <=> Oxaloacetate. Reaction R00345 (Gbem_0226), as in step 3 of module M00173.
(7) Oxaloacetate <=> (S)-Malate. Reaction R00342 (mdh), as in step 10 of module M00009.
(8) (S)-Malate <=> L-Malyl-CoA. Reaction R01256. No gene is listed for this step.
(9) L-Malyl-CoA <=> Glyoxylate. Reaction R00473. No gene is listed for this step.
(10) Glyoxylate <=> Glycine. Reaction R00588. No gene is listed for this step.

De novo pyrimidine biosynthesis, glutamine (+ PRPP) => UMP (module M00051, partly present):
(1) L-Glutamine <=> Carbamoyl phosphate. 2 ATP + L-Glutamine + HCO3- + H2O <=> 2 ADP + Orthophosphate + L-Glutamate + Carbamoyl phosphate (R00575, EC 6.3.5.5). Catalysed by carbamoyl-phosphate synthase large subunit: carB (Gbem_1900); carbamoyl-phosphate synthase small subunit: carA (Gbem_1898).
(2) Carbamoyl phosphate <=> N-Carbamoyl-L-aspartate. Carbamoyl phosphate + L-Aspartate <=> Orthophosphate + N-Carbamoyl-L-aspartate (R01397, EC 2.1.3.2). Catalysed by aspartate carbamoyltransferase catalytic subunit: pyrB (Gbem_1896).
(3) N-Carbamoyl-L-aspartate <=> (S)-Dihydroorotate. (S)-Dihydroorotate + H2O <=> N-Carbamoyl-L-aspartate (R01993, EC 3.5.2.3). Catalysed by dihydroorotase: pyrC (Gbem_1897).
(4) (S)-Dihydroorotate <=> Orotate. (S)-Dihydroorotate + NAD+ <=> Orotate + H+ + NADH (R01869, EC 1.3.1.14). Catalysed by dihydroorotate dehydrogenase electron transfer subunit: pyrK (Gbem_2400); dihydroorotate dehydrogenase (NAD+) catalytic subunit: pyrD (Gbem_2399).
(5) Orotate + 5-Phospho-alpha-D-ribose 1-diphosphate <=> Orotidine 5'-phosphate. Orotidine 5'-phosphate + Diphosphate <=> Orotate + 5-Phospho-alpha-D-ribose 1-diphosphate (R01870, EC 2.4.2.10). Catalysed by orotate phosphoribosyltransferase: pyrE (Gbem_2328).
(6) Orotidine 5'-phosphate <=> UMP. Orotidine 5'-phosphate <=> UMP + CO2 (R00965, EC 4.1.1.23). Catalysed by orotidine-5'-phosphate decarboxylase: pyrF (Gbem_2890).

Pyrimidine deoxyribonucleotide biosynthesis, UDP => dTTP (module M00938, partly present):
(1) UDP <=> dUDP. Reaction R02018 (nrdJ), as in step 7 of module M00053.
(2) dUDP <=> dUTP. Reaction R02331 (ndk), as in step 8 of module M00053.
(3) dUTP <=> dUMP. dUTP + H2O <=> dUMP + Diphosphate (R02100, EC 3.6.1.23). Catalysed by dUTP diphosphatase: dut (Gbem_1310).
(4) dUMP <=> dTMP. 5,10-Methylenetetrahydrofolate + dUMP + NADPH + H+ <=> Tetrahydrofolate + dTMP + NADP+ (R06613, EC 2.1.1.148). Catalysed by thymidylate synthase (FAD): thyX (Gbem_3711).
(5) dTMP <=> dTDP. ATP + dTMP <=> ADP + dTDP (R02094, EC 2.7.4.9). Catalysed by dTMP kinase: tmk (Gbem_3204).
(6) dTDP <=> dTTP. ATP + dTDP <=> ADP + dTTP (R02093, EC 2.7.4.6). Catalysed by nucleoside-diphosphate kinase: ndk.

Cobalamin biosynthesis, aerobic, uroporphyrinogen III => precorrin 2 => cobyrinate a,c-diamide (module M00925, partly present):
(1) Uroporphyrinogen III <=> Precorrin 2. Reaction R03194 (hemD), as in step 6 of module M00846.
(2) Precorrin 2 <=> Precorrin 3A. S-Adenosyl-L-methionine + Precorrin 2 <=> S-Adenosyl-L-homocysteine + Precorrin 3A + H+ (R03948, EC 2.1.1.130). Catalysed by precorrin-2/cobalt-factor-2 C20-methyltransferase: cbiL.
(3) Precorrin 3A <=> Precorrin 3B. Reaction R05217. No gene is listed for this step.
(4) Precorrin 3B <=> Precorrin 4. Reaction R05180. No gene is listed for this step.
(5) Precorrin 4 <=> Precorrin 5. S-Adenosyl-L-methionine + Precorrin 4 <=> S-Adenosyl-L-homocysteine + Precorrin 5 (R05181, EC 2.1.1.133). Catalysed by precorrin-4/cobalt-precorrin-4 C11-methyltransferase: cbiF.
(6) Precorrin 5 <=> Precorrin 6X. Reaction R05219. No gene is listed for this step.
(7) Precorrin 6X <=> Precorrin 6Y. Reaction R05150. No gene is listed for this step.
(8) Precorrin 6Y <=> Precorrin 8X. 2 S-Adenosyl-L-methionine + Precorrin 6Y <=> 2 S-Adenosyl-L-homocysteine + Precorrin 8X + CO2 (R05149, EC 2.1.1.132). Catalysed by precorrin-6B C5,15-methyltransferase / cobalt-precorrin-6B C5,C15-methyltransferase: cbiET.
(9) Precorrin 8X <=> Hydrogenobyrinate (R05177, EC 5.4.99.61). Catalysed by precorrin-8X/cobalt-precorrin-8 methylmutase: cbiC.
(10) Hydrogenobyrinate <=> Hydrogenobyrinate a,c diamide. Hydrogenobyrinate + 2 L-Glutamine + 2 ATP + 2 H2O <=> Hydrogenobyrinate a,c diamide + 2 Orthophosphate + 2 L-Glutamate + 2 ADP (R05224, EC 6.3.5.9). Catalysed by cobyrinic acid a,c-diamide synthase: cbiA.
(11) Hydrogenobyrinate a,c diamide <=> Cob(II)yrinate a,c diamide. Reaction R05227. No gene is listed for this step.

CDP-Tyv biosynthesis, Glc-1P => CDP-Par => CDP-Tyv (module M01029, partly present):
(1) D-Glucose 1-phosphate <=> CDP-glucose. CTP + D-Glucose 1-phosphate <=> Diphosphate + CDP-glucose (R00956, EC 2.7.7.33). Catalysed by glucose-1-phosphate cytidylyltransferase: ddhA (Gbem_0855).
(2) CDP-glucose <=> CDP-4-dehydro-6-deoxy-D-glucose. CDP-glucose <=> CDP-4-dehydro-6-deoxy-D-glucose + H2O (R02426, EC 4.2.1.45). Catalysed by CDP-glucose 4,6-dehydratase: ddhB (Gbem_0856).
(3) CDP-4-dehydro-6-deoxy-D-glucose <=> CDP-4-dehydro-3,6-dideoxy-D-glucose. CDP-4-dehydro-3,6-dideoxy-D-glucose + NAD+ + H2O <=> CDP-4-dehydro-6-deoxy-D-glucose + NADH + H+ (R03391, EC 1.17.1.1). Catalysed by CDP-4-dehydro-6-deoxyglucose reductase, E1: ddhC (Gbem_0857). Alternatively: CDP-4-dehydro-3,6-dideoxy-D-glucose + NADP+ + H2O <=> CDP-4-dehydro-6-deoxy-D-glucose + NADPH + H+ (R03392, EC 1.17.1.1). Catalysed by CDP-4-dehydro-6-deoxyglucose reductase, E1: ddhC.
(4) CDP-4-dehydro-3,6-dideoxy-D-glucose <=> CDP-3,6-dideoxy-D-glucose. CDP-3,6-dideoxy-D-glucose + NADP+ <=> CDP-4-dehydro-3,6-dideoxy-D-glucose + NADPH + H+ (R04265, EC 1.1.1.342). Catalysed by CDP-paratose synthetase: prt (Gbem_0858).
(5) CDP-3,6-dideoxy-D-glucose <=> CDP-3,6-dideoxy-D-mannose (R04266, EC 5.1.3.10). Catalysed by CDP-paratose 2-epimerase: tyv (Gbem_0859), Gbem_1684.

Thiamine biosynthesis, prokaryotes, AIR (+ DXP/tyrosine) => TMP/TPP (module M00127, partly present):
(1) Sulfur-carrier protein <=> Adenylyl-[sulfur-carrier protein]. Reaction R07459. No gene is listed for this step.
(2) Adenylyl-[sulfur-carrier protein] <=> Thiocarboxy-[sulfur-carrier protein]. Reaction R07461. No gene is listed for this step.
(3) New starting compound: L-Tyrosine <=> Iminoglycine. Reaction R10246. No gene is listed for this step.
(4) 1-Deoxy-D-xylulose 5-phosphate + Iminoglycine + Thiocarboxy-[sulfur-carrier protein] <=> 2-[(2R,5Z)-2-Carboxy-4-methylthiazol-5(2H)-ylidene]ethyl phosphate. 1-Deoxy-D-xylulose 5-phosphate + Iminoglycine + Thiocarboxy-[sulfur-carrier protein] <=> 2-[(2R,5Z)-2-Carboxy-4-methylthiazol-5(2H)-ylidene]ethyl phosphate + Sulfur-carrier protein + 2 H2O (R10247, EC 2.8.1.10). Catalysed by thiazole synthase: thiG (Gbem_0653).
(5) 2-[(2R,5Z)-2-Carboxy-4-methylthiazol-5(2H)-ylidene]ethyl phosphate <=> 2-(2-Carboxy-4-methylthiazol-5-yl)ethyl phosphate. Reaction R09977. No gene is listed for this step.
(6) New starting compound: Aminoimidazole ribotide <=> 4-Amino-2-methyl-5-(phosphooxymethyl)pyrimidine. Aminoimidazole ribotide + S-Adenosyl-L-methionine <=> 4-Amino-2-methyl-5-(phosphooxymethyl)pyrimidine + 5'-Deoxyadenosine + L-Methionine + Formate + CO (R03472, EC 4.1.99.17). Catalysed by phosphomethylpyrimidine synthase: thiC-1 (Gbem_3463).
(7) 4-Amino-2-methyl-5-(phosphooxymethyl)pyrimidine <=> 4-Amino-5-hydroxymethyl-2-methylpyrimidine diphosphate. ATP + 4-Amino-2-methyl-5-(phosphooxymethyl)pyrimidine <=> ADP + 4-Amino-5-hydroxymethyl-2-methylpyrimidine diphosphate (R04509, EC 2.7.4.7). Catalysed by hydroxymethylpyrimidine kinase / phosphomethylpyrimidine kinase / thiamine-phosphate diphosphorylase: thiE_thiD (Gbem_3462).
(8) 4-Amino-5-hydroxymethyl-2-methylpyrimidine diphosphate + 2-(2-Carboxy-4-methylthiazol-5-yl)ethyl phosphate <=> Thiamin monophosphate. 4-Amino-5-hydroxymethyl-2-methylpyrimidine diphosphate + 2-(2-Carboxy-4-methylthiazol-5-yl)ethyl phosphate <=> Thiamin monophosphate + Diphosphate + CO2 (R10712, EC 2.5.1.3). Catalysed by thiamine-phosphate pyrophosphorylase: tenI (Gbem_0652); hydroxymethylpyrimidine kinase / phosphomethylpyrimidine kinase / thiamine-phosphate diphosphorylase: thiE_thiD.
(9) Thiamin monophosphate <=> Thiamin diphosphate. ATP + Thiamin monophosphate <=> ADP + Thiamin diphosphate (R00617, EC 2.7.4.16). Catalysed by thiamine-monophosphate kinase: thiL (Gbem_0605).

Reductive acetyl-CoA pathway (Wood-Ljungdahl pathway) (module M00377, partly present):
(1) CO2 <=> CO. CO + H2O + 2 Oxidized ferredoxin <=> CO2 + 2 Reduced ferredoxin + 2 H+ (R07157, EC 1.2.7.4). Catalysed by anaerobic carbon-monoxide dehydrogenase iron sulfur subunit: cooF (Gbem_0071); anaerobic carbon-monoxide dehydrogenase catalytic subunit: cooS-2 (Gbem_0072), cooS-1 (Gbem_1736).
(2) From the substrate of step 1: CO2 <=> Formate. Formate + NADP+ <=> CO2 + NADPH + H+ (R00134, EC 1.17.1.10). Catalysed by formate dehydrogenase (NADP+) alpha subunit: sfrA (Gbem_0660); formate dehydrogenase (NADP+) beta subunit: sfrB (Gbem_0659).
(3) Formate + Tetrahydrofolate <=> 10-Formyltetrahydrofolate. Reaction R00943. No gene is listed for this step.
(4) 10-Formyltetrahydrofolate <=> 5,10-Methenyltetrahydrofolate. 5,10-Methenyltetrahydrofolate + H2O <=> 10-Formyltetrahydrofolate + H+ (R01655, EC 3.5.4.9). Catalysed by methylenetetrahydrofolate dehydrogenase (NADP+) / methenyltetrahydrofolate cyclohydrolase: folD-2 (Gbem_1497), folD-1 (Gbem_2920).
(5) 5,10-Methenyltetrahydrofolate <=> 5,10-Methylenetetrahydrofolate. 5,10-Methylenetetrahydrofolate + NADP+ <=> 5,10-Methenyltetrahydrofolate + NADPH (R01220, EC 1.5.1.5). Catalysed by methylenetetrahydrofolate dehydrogenase (NADP+) / methenyltetrahydrofolate cyclohydrolase: folD-2, folD-1.
(6) 5,10-Methylenetetrahydrofolate <=> 5-Methyltetrahydrofolate. 5-Methyltetrahydrofolate + NAD+ <=> 5,10-Methylenetetrahydrofolate + NADH + H+ (R07168, EC 1.5.1.54). Catalysed by methylenetetrahydrofolate reductase (NADH): metF-1 (Gbem_3302); methionine synthase / methylenetetrahydrofolate reductase (NADH): metF-2.
(7) CO + 5-Methyltetrahydrofolate => Tetrahydrofolate + Acetyl-CoA. Reaction R02289 then R08433 or R10243. No gene is listed for this step.

Trehalose biosynthesis, D-glucose-1P => trehalose (module M00565, partly present):
(1) D-Glucose 1-phosphate <=> ADP-glucose. ATP + D-Glucose 1-phosphate <=> Diphosphate + ADP-glucose (R00948, EC 2.7.7.27). Catalysed by glucose-1-phosphate adenylyltransferase: Gbem_0906.
(2) ADP-glucose <=> Amylose. ADP-glucose + Amylose <=> ADP + Amylose (R02421, EC 2.4.1.21). Catalysed by starch synthase: glgA-1 (Gbem_0567), glgA-2 (Gbem_3400).
(3) Amylose <=> Starch. Reaction R02110. No gene is listed for this step.
(4) Starch <=> Maltodextrin. Starch + n H2O <=> (n+1) Maltodextrin (R11261, EC 3.2.1.68). Catalysed by isoamylase: glgX (Gbem_0822).
(5) Maltodextrin <=> 1-alpha-D-[(1->4)-alpha-D-Glucosyl](n-1)-alpha-D-glucopyranoside (R01824, EC 5.4.99.15). Catalysed by (1->4)-alpha-D-glucan 1-alpha-D-glucosylmutase: Gbem_0134.
(6) 1-alpha-D-[(1->4)-alpha-D-Glucosyl](n-1)-alpha-D-glucopyranoside <=> alpha,alpha-Trehalose. 1-alpha-D-[(1->4)-alpha-D-Glucosyl](n-1)-alpha-D-glucopyranoside + H2O <=> alpha,alpha-Trehalose + Maltodextrin (R11256, EC 3.2.1.141). Catalysed by maltooligosyltrehalose trehalohydrolase: treZ-1 (Gbem_0132), treZ-2 (Gbem_1682).

ADP-LDmanHep biosynthesis, sedoheptulose-7P => ADP-LDmanHep (module M00064, partly present):
(1) Sedoheptulose 7-phosphate <=> D-glycero-beta-D-manno-Heptose 7-phosphate (R05645, EC 5.3.1.28). Catalysed by D-sedoheptulose 7-phosphate isomerase: gmhA (Gbem_2507).
(2) D-glycero-beta-D-manno-Heptose 7-phosphate <=> D-glycero-beta-D-manno-Heptose 1,7-bisphosphate. ATP + D-glycero-beta-D-manno-Heptose 7-phosphate <=> ADP + D-glycero-beta-D-manno-Heptose 1,7-bisphosphate (R05646, EC 2.7.1.167). Catalysed by D-beta-D-heptose 7-phosphate kinase / D-beta-D-heptose 1-phosphate adenosyltransferase: hldE (Gbem_0864).
(3) D-glycero-beta-D-manno-Heptose 1,7-bisphosphate <=> D-glycero-beta-D-manno-Heptose 1-phosphate. D-glycero-beta-D-manno-Heptose 1,7-bisphosphate + H2O <=> D-glycero-beta-D-manno-Heptose 1-phosphate + Orthophosphate (R05647, EC 3.1.3.82). Catalysed by D-glycero-D-manno-heptose 1,7-bisphosphate phosphatase: gmhB (Gbem_2506).
(4) D-glycero-beta-D-manno-Heptose 1-phosphate <=> ADP-D-glycero-beta-D-manno-heptose. ATP + D-glycero-beta-D-manno-Heptose 1-phosphate <=> Diphosphate + ADP-D-glycero-beta-D-manno-heptose (R05644, EC 2.7.7.70). Catalysed by D-beta-D-heptose 7-phosphate kinase / D-beta-D-heptose 1-phosphate adenosyltransferase: hldE.
(5) ADP-D-glycero-beta-D-manno-heptose <=> ADP-L-glycero-beta-D-manno-heptose. Reaction R05176. No gene is listed for this step.

Pyridoxal phosphate biosynthesis, erythrose-4P => pyridoxal-P (module M00124, partly present):
(1) D-Erythrose 4-phosphate <=> 4-Phospho-D-erythronate. Reaction R01825. No gene is listed for this step.
(2) 4-Phospho-D-erythronate <=> 2-Oxo-3-hydroxy-4-phosphobutanoate. Reaction R04210. No gene is listed for this step.
(3) 2-Oxo-3-hydroxy-4-phosphobutanoate <=> O-Phospho-4-hydroxy-L-threonine. Reaction R05085. No gene is listed for this step.
(4) O-Phospho-4-hydroxy-L-threonine <=> 2-Amino-3-oxo-4-phosphonooxybutyrate. O-Phospho-4-hydroxy-L-threonine + NAD+ <=> 2-Amino-3-oxo-4-phosphonooxybutyrate + NADH + H+ (R05681, EC 1.1.1.262). Catalysed by 4-hydroxythreonine-4-phosphate dehydrogenase: pdxA (Gbem_0078).
(5) 2-Amino-3-oxo-4-phosphonooxybutyrate <=> 3-Amino-2-oxopropyl phosphate. 2-Amino-3-oxo-4-phosphonooxybutyrate <=> 3-Amino-2-oxopropyl phosphate + CO2 (R07406, EC 1.1.1.262). Catalysed by 4-hydroxythreonine-4-phosphate dehydrogenase: pdxA.
(6) 3-Amino-2-oxopropyl phosphate <=> Pyridoxine phosphate. 3-Amino-2-oxopropyl phosphate + 1-Deoxy-D-xylulose 5-phosphate <=> Pyridoxine phosphate + Orthophosphate + 2 H2O (R05838, EC 2.6.99.2). Catalysed by pyridoxine 5-phosphate synthase: pdxJ (Gbem_2634).
(7) Pyridoxine phosphate <=> Pyridoxal phosphate. Pyridoxine phosphate + Oxygen <=> Hydrogen peroxide + Pyridoxal phosphate (R00278, EC 1.4.3.5). Catalysed by pyridoxamine 5'-phosphate oxidase: Gbem_3237.

Assimilatory sulfate reduction, sulfate => H2S (module M00176, partly present):
(1) Sulfate <=> Adenylyl sulfate. ATP + Sulfate <=> Diphosphate + Adenylyl sulfate (R00529, EC 2.7.7.4). Catalysed by sulfate adenylyltransferase subunit 1: cysN-2 (Gbem_1629), cysN-1 (Gbem_2352); sulfate adenylyltransferase subunit 2: cysD-2 (Gbem_1630), cysD-1 (Gbem_2353).
(2) Adenylyl sulfate <=> 3'-Phosphoadenylyl sulfate. Reaction R00509. No gene is listed for this step.
(3) 3'-Phosphoadenylyl sulfate <=> Sulfite. Thioredoxin + 3'-Phosphoadenylyl sulfate <=> Thioredoxin disulfide + Sulfite + Adenosine 3',5'-bisphosphate (R02021, EC 1.8.4.8). Catalysed by phosphoadenosine phosphosulfate reductase: apr (Gbem_2354).
(4) Sulfite <=> Hydrogen sulfide. Hydrogen sulfide + 3 NADP+ + 3 H2O <=> Sulfite + 3 NADPH + 3 H+ (R00858, EC 1.8.1.2). Catalysed by anaerobic sulfite reductase subunit C: Gbem_1978. Alternatively: Hydrogen sulfide + 6 Oxidized ferredoxin + 3 H2O <=> Sulfite + 6 Reduced ferredoxin + 6 H+ (R00859, EC 1.8.7.1). Catalysed by sulfite reductase (ferredoxin): Gbem_0271.

Molybdenum cofactor biosynthesis, GTP => molybdenum cofactor (module M00880, partly present):
(1) GTP <=> (8S)-3',8-Cyclo-7,8-dihydroguanosine 5'-triphosphate. GTP + S-Adenosyl-L-methionine + Reduced acceptor <=> (8S)-3',8-Cyclo-7,8-dihydroguanosine 5'-triphosphate + 5'-Deoxyadenosine + L-Methionine + Acceptor (R09394, EC 4.1.99.22). Catalysed by GTP 3',8-cyclase: moaA-1 (Gbem_1354), moaA-2 (Gbem_1436), moaA-3 (Gbem_2272).
(2) (8S)-3',8-Cyclo-7,8-dihydroguanosine 5'-triphosphate <=> Precursor Z. (8S)-3',8-Cyclo-7,8-dihydroguanosine 5'-triphosphate + H2O <=> Precursor Z + Diphosphate (R11372, EC 4.6.1.17). Catalysed by cyclic pyranopterin monophosphate synthase: moaC-1 (Gbem_1348), moaC-2 (Gbem_2274).
(3) Precursor Z <=> Molybdopterin. Reaction R09395. No gene is listed for this step.
(4) Molybdopterin <=> Adenylated molybdopterin. ATP + Molybdopterin <=> Diphosphate + Adenylated molybdopterin (R09726, EC 2.7.7.75). Catalysed by molybdopterin adenylyltransferase: moaB (Gbem_2275).
(5) Adenylated molybdopterin <=> Molybdoenzyme molybdenum cofactor. Adenylated molybdopterin + Molybdate <=> Molybdoenzyme molybdenum cofactor + AMP + H2O (R09735, EC 2.10.1.1). Catalysed by molybdopterin molybdotransferase: moeA-1 (Gbem_1349), moeA-2 (Gbem_2149), moeA-3 (Gbem_2273).

Adenine ribonucleotide degradation, AMP => Urate (module M00958, partly present):
(1) AMP <=> IMP. Reaction R00181. No gene is listed for this step.
(2) IMP <=> Inosine. IMP + H2O <=> Inosine + Orthophosphate (R01126, EC 3.1.3.5, 3.1.3.-). Catalysed by 5'/3'-nucleotidase: surE (Gbem_2685); GMP/IMP 5'-nucleotidase: Gbem_1297.
(3) From the substrate of step 1: AMP <=> Adenosine. AMP + H2O <=> Adenosine + Orthophosphate (R00183, EC 3.1.3.5). Catalysed by 5'/3'-nucleotidase: surE.
(4) Adenosine <=> Inosine. Adenosine + H2O <=> Inosine + Ammonia (R01560, EC 3.5.4.4). Catalysed by purine-nucleoside/S-methyl-5'-thioadenosine phosphorylase / adenosine deaminase: Gbem_3397.
(5) Inosine <=> Hypoxanthine. Inosine + Orthophosphate <=> Hypoxanthine + alpha-D-Ribose 1-phosphate (R01863, EC 2.4.2.1). Catalysed by purine-nucleoside/S-methyl-5'-thioadenosine phosphorylase / adenosine deaminase: Gbem_3397; purine/pyrimidine-nucleoside phosphorylase: Gbem_3074.
(6) Hypoxanthine <=> Xanthine. Reaction R01768 or R01769. No gene is listed for this step.
(7) Xanthine <=> Urate. Reaction R02103 or R02107. No gene is listed for this step.

Phenylalanine biosynthesis, chorismate => phenylpyruvate => phenylalanine (module M00024, partly present):
(1) Chorismate <=> Prephenate (R01715, EC 5.4.99.5). Catalysed by chorismate mutase: Gbem_1875; chorismate mutase / prephenate dehydratase: pheA (Gbem_3260).
(2) Prephenate <=> Phenylpyruvate. Prephenate <=> Phenylpyruvate + H2O + CO2 (R01373, EC 4.2.1.51). Catalysed by chorismate mutase / prephenate dehydratase: pheA.
(3) Phenylpyruvate <=> L-Phenylalanine. L-Phenylalanine + 2-Oxoglutarate <=> Phenylpyruvate + L-Glutamate (R00694, EC 2.6.1.1, 2.6.1.9). Catalysed by histidinol-phosphate aminotransferase: hisC; aspartate aminotransferase: Gbem_3287.

Tyrosine biosynthesis, chorismate => HPP => tyrosine (module M00025, partly present):
(1) Chorismate <=> Prephenate. Reaction R01715 (Gbem_1875, pheA), as in step 1 of module M00024.
(2) Prephenate <=> 3-(4-Hydroxyphenyl)pyruvate. Prephenate + NAD+ <=> 3-(4-Hydroxyphenyl)pyruvate + CO2 + NADH + H+ (R01728, EC 1.3.1.12). Catalysed by prephenate dehydrogenase: tyrA (Gbem_3259).
(3) 3-(4-Hydroxyphenyl)pyruvate <=> L-Tyrosine. L-Tyrosine + 2-Oxoglutarate <=> 3-(4-Hydroxyphenyl)pyruvate + L-Glutamate (R00734, EC 2.6.1.1, 2.6.1.9). Catalysed by histidinol-phosphate aminotransferase: hisC; aspartate aminotransferase: Gbem_3287.

C10-C20 isoprenoid biosynthesis, bacteria (module M00364, partly present):
(1) Dimethylallyl diphosphate + Isopentenyl diphosphate <=> Geranyl diphosphate. Dimethylallyl diphosphate + Isopentenyl diphosphate <=> Diphosphate + Geranyl diphosphate (R01658, EC 2.5.1.1). Catalysed by geranylgeranyl diphosphate synthase, type II: Gbem_1257.
(2) Geranyl diphosphate + Isopentenyl diphosphate <=> trans,trans-Farnesyl diphosphate. Geranyl diphosphate + Isopentenyl diphosphate <=> Diphosphate + trans,trans-Farnesyl diphosphate (R02003, EC 2.5.1.10). Catalysed by geranylgeranyl diphosphate synthase, type II: Gbem_1257.
(3) trans,trans-Farnesyl diphosphate + Isopentenyl diphosphate <=> Geranylgeranyl diphosphate. trans,trans-Farnesyl diphosphate + Isopentenyl diphosphate <=> Diphosphate + Geranylgeranyl diphosphate (R02061, EC 2.5.1.29). Catalysed by geranylgeranyl diphosphate synthase, type II: Gbem_1257.

Biotin biosynthesis, pimeloyl-ACP/CoA => biotin (module M00123, partly present):
(1) Pimeloyl-[acyl-carrier protein] <=> 8-Amino-7-oxononanoate. Reaction R10124. No gene is listed for this step.
(2) New starting compound: Pimeloyl-CoA <=> 8-Amino-7-oxononanoate. Reaction R03210. No gene is listed for this step.
(3) 8-Amino-7-oxononanoate <=> 7,8-Diaminononanoate. S-Adenosyl-L-methionine + 8-Amino-7-oxononanoate <=> S-Adenosyl-4-methylthio-2-oxobutanoate + 7,8-Diaminononanoate (R03231, EC 2.6.1.62). Catalysed by adenosylmethionine---8-amino-7-oxononanoate aminotransferase: bioA (Gbem_2051).
(4) 7,8-Diaminononanoate <=> Dethiobiotin. ATP + 7,8-Diaminononanoate + CO2 <=> ADP + Orthophosphate + Dethiobiotin (R03182, EC 6.3.3.3). Catalysed by dethiobiotin synthetase: bioD (Gbem_2052).
(5) Dethiobiotin <=> Biotin. Dethiobiotin + Sulfur donor + 2 S-Adenosyl-L-methionine + 2 e- + 2 H+ <=> Biotin + 2 L-Methionine + 2 5'-Deoxyadenosine (R01078, EC 2.8.1.6). Catalysed by biotin synthase: bioB (Gbem_2053).

Isoleucine biosynthesis, pyruvate => 2-oxobutanoate (module M00535, partly present):
(1) Pyruvate <=> (R)-2-Methylmalate. Reaction R07399. No gene is listed for this step.
(2) (R)-2-Methylmalate <=> 2-Methylmaleate. (R)-2-Methylmalate <=> 2-Methylmaleate + H2O (R03896, EC 4.2.1.35). Catalysed by 3-isopropylmalate/(R)-2-methylmalate dehydratase large subunit: leuC; 3-isopropylmalate/(R)-2-methylmalate dehydratase small subunit: leuD.
(3) 2-Methylmaleate <=> D-erythro-3-Methylmalate. 2-Methylmaleate + H2O <=> D-erythro-3-Methylmalate (R03898, EC 4.2.1.35). Catalysed by 3-isopropylmalate/(R)-2-methylmalate dehydratase large subunit: leuC; 3-isopropylmalate/(R)-2-methylmalate dehydratase small subunit: leuD.
(4) D-erythro-3-Methylmalate <=> 2-Oxobutanoate. 2-Oxobutanoate + CO2 + NADH + H+ <=> D-erythro-3-Methylmalate + NAD+ (R00994, EC 1.1.1.85). Catalysed by 3-isopropylmalate dehydrogenase: leuB.

Und-P-alpha-L-Ara4N biosynthesis, UDP-Glc => UDP-L-Ara4FN => Und-P-alpha-L-Ara4N (module M00761, partly present):
(1) UDP-glucose <=> UDP-glucuronate. Reaction R00286 (ugd), as in step 1 of module M00999.
(2) UDP-glucuronate <=> UDP-L-Ara4O. Reaction R07658. No gene is listed for this step.
(3) UDP-L-Ara4O <=> UDP-L-Ara4N. Reaction R07659. No gene is listed for this step.
(4) UDP-L-Ara4N <=> UDP-L-Ara4FN. Reaction R07660. No gene is listed for this step.
(5) UDP-L-Ara4FN <=> Undecaprenyl phosphate alpha-L-Ara4FN. UDP-L-Ara4FN + di-trans,poly-cis-Undecaprenyl phosphate <=> Undecaprenyl phosphate alpha-L-Ara4FN + UDP (R07661, EC 2.4.2.53). Catalysed by undecaprenyl-phosphate 4-deoxy-4-formamido-L-arabinose transferase: arnC (Gbem_2981).
(6) Undecaprenyl phosphate alpha-L-Ara4FN <=> Undecaprenyl phosphate alpha-L-Ara4N. Undecaprenyl phosphate alpha-L-Ara4FN + H2O <=> Undecaprenyl phosphate alpha-L-Ara4N + Formate (R07662, EC 3.5.1.-). Catalysed by undecaprenyl phosphate-alpha-L-ara4FN deformylase: arnD (Gbem_2979).

Thiamine salvage pathway, HMP/HET => TMP (module M00899, partly present):
(1) 5-(2-Hydroxyethyl)-4-methylthiazole <=> 4-Methyl-5-(2-phosphooxyethyl)thiazole. Reaction R04448. No gene is listed for this step.
(2) New starting compound: 4-Amino-5-hydroxymethyl-2-methylpyrimidine <=> 4-Amino-2-methyl-5-(phosphooxymethyl)pyrimidine. ATP + 4-Amino-5-hydroxymethyl-2-methylpyrimidine <=> ADP + 4-Amino-2-methyl-5-(phosphooxymethyl)pyrimidine (R03471, EC 2.7.1.49). Catalysed by hydroxymethylpyrimidine kinase / phosphomethylpyrimidine kinase / thiamine-phosphate diphosphorylase: thiE_thiD.
(3) 4-Amino-2-methyl-5-(phosphooxymethyl)pyrimidine <=> 4-Amino-5-hydroxymethyl-2-methylpyrimidine diphosphate. Reaction R04509 (thiE_thiD), as in step 7 of module M00127.
(4) 4-Amino-5-hydroxymethyl-2-methylpyrimidine diphosphate + 4-Methyl-5-(2-phosphooxyethyl)thiazole <=> Thiamin monophosphate. 4-Amino-5-hydroxymethyl-2-methylpyrimidine diphosphate + 4-Methyl-5-(2-phosphooxyethyl)thiazole <=> Diphosphate + Thiamin monophosphate (R03223, EC 2.5.1.3). Catalysed by thiamine-phosphate pyrophosphorylase: tenI; hydroxymethylpyrimidine kinase / phosphomethylpyrimidine kinase / thiamine-phosphate diphosphorylase: thiE_thiD.

Methionine degradation (module M00035, partly present):
(1) L-Methionine <=> S-Adenosyl-L-methionine. Orthophosphate + Diphosphate + S-Adenosyl-L-methionine <=> ATP + L-Methionine + H2O (R00177, EC 2.5.1.6). Catalysed by S-adenosylmethionine synthetase: metK-1 (Gbem_1341), metK-3 (Gbem_1725), metK-2 (Gbem_3284).
(2) S-Adenosyl-L-methionine <=> S-Adenosyl-L-homocysteine. Reaction R04858. No gene is listed for this step.
(3) S-Adenosyl-L-homocysteine <=> L-Homocysteine. S-Adenosyl-L-homocysteine + H2O <=> Adenosine + L-Homocysteine (R00192, EC 3.13.2.1). Catalysed by adenosylhomocysteinase: ahcY (Gbem_1346).
(4) L-Serine + L-Homocysteine <=> L-Cystathionine. Reaction R01290. No gene is listed for this step.

Propanoyl-CoA metabolism, propanoyl-CoA => succinyl-CoA (module M00741, partly present):
(1) Propanoyl-CoA <=> (S)-Methylmalonyl-CoA. Reaction R01859. No gene is listed for this step.
(2) (S)-Methylmalonyl-CoA <=> (R)-Methylmalonyl-CoA. (R)-Methylmalonyl-CoA <=> (S)-Methylmalonyl-CoA (R02765, EC 5.1.99.1). Catalysed by methylmalonyl-CoA/ethylmalonyl-CoA epimerase: mceE (Gbem_0558).
(3) (R)-Methylmalonyl-CoA <=> Succinyl-CoA (R00833, EC 5.4.99.2). Catalysed by methylmalonyl-CoA mutase, N-terminal domain: Gbem_0559; methylmalonyl-CoA mutase, C-terminal domain: Gbem_2691.

dTDP-D-angolosamine biosynthesis (module M00803, partly present):
(1) dTDP-4-oxo-6-deoxy-D-glucose <=> dTDP-3,4-dioxo-2,6-dideoxy-D-glucose. dTDP-4-oxo-6-deoxy-D-glucose <=> dTDP-3,4-dioxo-2,6-dideoxy-D-glucose + H2O (R05518, EC 4.2.1.159). Catalysed by dTDP-4-dehydro-6-deoxy-alpha-D-glucopyranose 2,3-dehydratase: Gbem_3308.
(2) dTDP-3,4-dioxo-2,6-dideoxy-D-glucose <=> dTDP-3-oxo-2,6-dideoxy-D-glucose. Reaction R08927. No gene is listed for this step.
(3) dTDP-3-oxo-2,6-dideoxy-D-glucose <=> dTDP-2,6-dideoxy-D-kanosamine (R08928). Catalysed by dTDP-3-amino-2,3,6-trideoxy-4-keto-D-glucose/dTDP-3-amino-3,4,6-trideoxy-alpha-D-glucose/dTDP-2,6-dideoxy-D-kanosamine transaminase: Gbem_3307.
(4) dTDP-2,6-dideoxy-D-kanosamine <=> dTDP-D-angolosamine. Reaction R08929. No gene is listed for this step.

Guanine ribonucleotide degradation, GMP => Urate (module M00959, partly present):
(1) GMP <=> Guanosine. GMP + H2O <=> Guanosine + Orthophosphate (R01227, EC 3.1.3.5, 3.1.3.-). Catalysed by 5'/3'-nucleotidase: surE; GMP/IMP 5'-nucleotidase: Gbem_1297.
(2) Guanosine <=> Guanine. Guanosine + Orthophosphate <=> Guanine + alpha-D-Ribose 1-phosphate (R02147, EC 2.4.2.1). Catalysed by purine-nucleoside/S-methyl-5'-thioadenosine phosphorylase / adenosine deaminase: Gbem_3397; purine/pyrimidine-nucleoside phosphorylase: Gbem_3074.
(3) Guanine <=> Xanthine. Reaction R01676. No gene is listed for this step.
(4) Xanthine <=> Urate. Reaction R02103 or R02107. No gene is listed for this step.

GDP-DDmanHep biosynthesis, sedoheptulose-7P => GDP-DDmanHep (module M01028, partly present):
(1) Sedoheptulose 7-phosphate <=> D-glycero-alpha-D-manno-Heptose 7-phosphate (R09769, EC 5.3.1.28). Catalysed by D-sedoheptulose 7-phosphate isomerase: gmhA.
(2) D-glycero-alpha-D-manno-Heptose 7-phosphate <=> D-glycero-alpha-D-manno-Heptose 1,7-bisphosphate. Reaction R09770. No gene is listed for this step.
(3) D-glycero-alpha-D-manno-Heptose 1,7-bisphosphate <=> D-glycero-alpha-D-manno-Heptose 1-phosphate. D-glycero-alpha-D-manno-Heptose 1,7-bisphosphate + H2O <=> D-glycero-alpha-D-manno-Heptose 1-phosphate + Orthophosphate (R09771, EC 3.1.3.83). Catalysed by D-glycero-D-manno-heptose 1,7-bisphosphate phosphatase: gmhB.
(4) D-glycero-alpha-D-manno-Heptose 1-phosphate <=> GDP-D-glycero-alpha-D-manno-heptose. Reaction R09772. No gene is listed for this step.

UDP-GalNAcA biosynthesis, UDP-GlcNAc => UDP-GalNAcA (module M01036, partly present):
(1) UDP-N-acetyl-alpha-D-glucosamine <=> UDP-N-acetyl-2-amino-2-deoxy-D-glucuronate. UDP-N-acetyl-alpha-D-glucosamine + 2 NAD+ + H2O <=> UDP-N-acetyl-2-amino-2-deoxy-D-glucuronate + 2 NADH + 2 H+ (R00421, EC 1.1.1.136). Catalysed by UDP-N-acetyl-D-glucosamine/UDP-N-acetyl-D-galactosamine dehydrogenase: capL-1 (Gbem_1754), capL-2 (Gbem_1805).
(2) UDP-N-acetyl-2-amino-2-deoxy-D-glucuronate <=> UDP-N-acetyl-D-galactosaminuronic acid. Reaction R08706. No gene is listed for this step.
(3) From the substrate of step 1: UDP-N-acetyl-alpha-D-glucosamine <=> UDP-N-acetyl-D-galactosamine. Reaction R00418. No gene is listed for this step.
(4) UDP-N-acetyl-D-galactosamine <=> UDP-N-acetyl-D-galactosaminuronic acid. UDP-N-acetyl-D-galactosamine + 2 NAD+ + H2O <=> UDP-N-acetyl-D-galactosaminuronic acid + 2 NADH + 2 H+ (R06894, EC 1.1.1.-). Catalysed by UDP-N-acetyl-D-glucosamine/UDP-N-acetyl-D-galactosamine dehydrogenase: capL-1, capL-2.

UDP-QuiNAc biosynthesis, UDP-GlcNAc => UDP-QuiNAc (module M01009, partly present):
(1) UDP-N-acetyl-alpha-D-glucosamine <=> UDP-2-acetamido-4-dehydro-2,6-dideoxyglucose. Reaction R10266. No gene is listed for this step.
